Path2Models BMID000000141896: alpha-Linolenic acid metabolism
Organism: Deinococcus maricopensis (strain DSM 21211 / LMG 22137 / NRRL B-23946 / LB-34)
7 reactions and 12 genes.
The model assigns no subsystems; reactions are grouped by the KEGG pathway of their KEGG reaction, so a group may be only a fragment of its pathway. Arrows are two-way because the pipeline did not curate directions.

1. R07899, EC 2.3.1.16
   CoA + OPC4-3-ketoacyl-CoA <-> acetyl-CoA(4-) + jasmonoyl-CoA  (intracellular)
   Genes: Deima_2295 or MetaCyc_GHZG_1148_MONOMER or MetaCyc_GHZG_2347_MONOMER
   KEGG R07899

2. R07895, EC 2.3.1.16
   CoA + OPC6-3-ketoacyl-CoA <-> acetyl-CoA(4-) + OPC4-CoA  (intracellular)
   Genes: Deima_2295 or MetaCyc_GHZG_1148_MONOMER or MetaCyc_GHZG_2347_MONOMER
   KEGG R07895

3. R07891, EC 2.3.1.16
   CoA + OPC8-3-ketoacyl-CoA <-> acetyl-CoA(4-) + OPC6-CoA  (intracellular)
   Genes: Deima_2295 or MetaCyc_GHZG_1148_MONOMER or MetaCyc_GHZG_2347_MONOMER
   KEGG R07891

4. R07859, EC 3.1.1.4
   alpha-linolenate + 1-acylglycerophosphocholine <-> a 1,2-diacyl-sn-glycero-3-phosphocholine + H2O  (intracellular)
   Genes: MetaCyc_GHZG_2338_MONOMER or MetaCyc_GHZG_2697_MONOMER or MetaCyc_GHZG_3218_MONOMER
   KEGG R07859

5. R07893, EC 4.2.1.17, 4.2.1.74
   H2O + OPC6-trans-2-enoyl-CoA <-> OPC6-3-hydroxyacyl-CoA  (intracellular)
   Genes: MetaCyc_GHZG_2583_MONOMER or MetaCyc_GHZG_2874_MONOMER or MetaCyc_GHZG_3157_MONOMER or MetaCyc_GHZG_3262_MONOMER or MetaCyc_GHZG_1257_MONOMER or MetaCyc_GHZG_2681_MONOMER
   KEGG R07893

6. R07889, EC 4.2.1.17, 4.2.1.74
   H2O + OPC8-trans-2-enoyl-CoA <-> OPC8-3-hydroxyacyl-CoA  (intracellular)
   Genes: MetaCyc_GHZG_2583_MONOMER or MetaCyc_GHZG_2874_MONOMER or MetaCyc_GHZG_3157_MONOMER or MetaCyc_GHZG_3262_MONOMER or MetaCyc_GHZG_1257_MONOMER or MetaCyc_GHZG_2681_MONOMER
   KEGG R07889

7. R07897, EC 4.2.1.17, 4.2.1.74
   H2O + OPC4-trans-2-enoyl-CoA <-> OPC4-3-hydroxyacyl-CoA  (intracellular)
   Genes: MetaCyc_GHZG_2583_MONOMER or MetaCyc_GHZG_2874_MONOMER or MetaCyc_GHZG_3157_MONOMER or MetaCyc_GHZG_3262_MONOMER or MetaCyc_GHZG_1257_MONOMER or MetaCyc_GHZG_2681_MONOMER
   KEGG R07897

Genes: Deima_2295, MetaCyc_GHZG_1148_MONOMER, MetaCyc_GHZG_2347_MONOMER, MetaCyc_GHZG_2338_MONOMER, MetaCyc_GHZG_2697_MONOMER, MetaCyc_GHZG_3218_MONOMER, MetaCyc_GHZG_2583_MONOMER, MetaCyc_GHZG_2874_MONOMER, MetaCyc_GHZG_3157_MONOMER, MetaCyc_GHZG_3262_MONOMER, MetaCyc_GHZG_1257_MONOMER, MetaCyc_GHZG_2681_MONOMER